miBC2022_Anaerotardibacter_muris_CLA_AA_M13-draft (thh32/MiMiC2): methylaspartate cycle
Organism: an organism or community that the file does not name
27 reactions and 8 genes.

1. L-Glutamate:NAD+ oxidoreductase (deaminating), EC 1.4.1.4
   H2O + NAD + L-Glutamate ⇌ H+ + NADH + NH3 + 2-Oxoglutarate  (cytosol)
   Genes: NODE_3_length_236490_cov_50.923722_81244_82563
   KEGG R00243; MetaNetX MNXR100085

2. (S)-malate:NAD+ oxidoreductase, EC 1.1.1.37
   NAD + L-Malate ⇌ H+ + NADH + Oxaloacetate  (cytosol)
   Genes: NODE_6_length_118137_cov_52.787489_92851_93741
   KEGG R00342; MetaNetX MNXR101439

3. acetyl-CoA:oxaloacetate C-acetyltransferase (thioester-hydrolysing), EC 2.3.3.16, 2.3.3.1, 4.1.3.7
   H2O + Oxaloacetate + Acetyl-CoA → H+ + CoA + Citrate  (cytosol)
   Genes: NODE_5_length_169996_cov_67.907809_47412_46120
   KEGG R00351; MetaNetX MNXR96920

4. citrate hydroxymutase, EC 4.2.1.3, 4.2.1.4
   Citrate ⇌ Isocitrate  (cytosol)
   Genes: NODE_1_length_475860_cov_74.251346_13826_11202 and NODE_3_length_236490_cov_50.923722_63226_64968
   KEGG R01324; MetaNetX MNXR95384

5. Isocitrate:NADP+ oxidoreductase (decarboxylating), EC 1.1.1.42
   NADP + Isocitrate → CO2 + NADPH + 2-Oxoglutarate  (cytosol)
   Genes: NODE_1_length_475860_cov_74.251346_14966_13896
   KEGG R00267; MetaNetX MNXR100781

6. Isocitrate:NADP+ oxidoreductase (decarboxylating), EC 1.1.1.42
   NADP + Isocitrate ⇌ H+ + NADPH + Oxalosuccinate  (cytosol)
   Genes: NODE_1_length_475860_cov_74.251346_14966_13896
   KEGG R01899; MetaNetX MNXR105340

7. oxalosuccinate carboxy-lyase (2-oxoglutarate-forming), EC 1.1.1.42
   H+ + Oxalosuccinate → CO2 + 2-Oxoglutarate  (cytosol)
   Genes: NODE_1_length_475860_cov_74.251346_14966_13896
   KEGG R00268; MetaNetX MNXR105305

8. Isocitrate:NADP+ oxidoreductase, EC 1.1.1.42
   NADP + D-threo-Isocitric acid ⇌ H+ + NADPH + Oxalosuccinate  (cytosol)
   Genes: NODE_1_length_475860_cov_74.251346_14966_13896

9. Isocitrate:NADP+ oxidoreductase, EC 1.1.1.42
   NADP + D-erythro-Isocitric acid ⇌ H+ + NADPH + Oxalosuccinate  (cytosol)
   Genes: NODE_1_length_475860_cov_74.251346_14966_13896

10. isocitrate hydro-lyase (cis-aconitate-forming), EC 4.2.1.3, 4.2.1.4
   Isocitrate ⇌ H2O + cis-Aconitate  (cytosol)
   Genes: NODE_1_length_475860_cov_74.251346_13826_11202 and NODE_3_length_236490_cov_50.923722_63226_64968
   KEGG R01900; MetaNetX MNXR95387

11. citrate hydro-lyase (cis-aconitate-forming), EC 4.2.1.3, 4.2.1.4
   Citrate ⇌ H2O + cis-Aconitate  (cytosol)
   Genes: NODE_1_length_475860_cov_74.251346_13826_11202 and NODE_3_length_236490_cov_50.923722_63226_64968
   KEGG R01325; MetaNetX MNXR95386

12. isocitrate hydro-lyase (cis-aconitate-forming), EC 4.2.1.3, 4.2.1.4
   D-threo-Isocitric acid ⇌ H2O + cis-Aconitate  (cytosol)
   Genes: NODE_1_length_475860_cov_74.251346_13826_11202 and NODE_3_length_236490_cov_50.923722_63226_64968

13. isocitrate hydro-lyase (cis-aconitate-forming), EC 4.2.1.3, 4.2.1.4
   D-erythro-Isocitric acid ⇌ H2O + cis-Aconitate  (cytosol)
   Genes: NODE_1_length_475860_cov_74.251346_13826_11202 and NODE_3_length_236490_cov_50.923722_63226_64968

14. citrate hydroxymutase, EC 4.2.1.3, 4.2.1.4
   Citrate ⇌ D-threo-Isocitric acid  (cytosol)
   Genes: NODE_1_length_475860_cov_74.251346_13826_11202 and NODE_3_length_236490_cov_50.923722_63226_64968

15. Isocitrate:NADP+ oxidoreductase (decarboxylating), EC 1.1.1.42
   NADP + D-threo-Isocitric acid → CO2 + NADPH + 2-Oxoglutarate  (cytosol)
   Genes: NODE_1_length_475860_cov_74.251346_14966_13896

16. citrate hydroxymutase, EC 4.2.1.3, 4.2.1.4
   Citrate ⇌ D-erythro-Isocitric acid  (cytosol)
   Genes: NODE_1_length_475860_cov_74.251346_13826_11202 and NODE_3_length_236490_cov_50.923722_63226_64968

17. Isocitrate:NADP+ oxidoreductase (decarboxylating), EC 1.1.1.42
   NADP + D-erythro-Isocitric acid → CO2 + NADPH + 2-Oxoglutarate  (cytosol)
   Genes: NODE_1_length_475860_cov_74.251346_14966_13896

18. (S)-malate hydro-lyase (fumarate-forming), EC 4.2.1.2
   L-Malate ⇌ H2O + Fumarate  (cytosol)
   KEGG R01082; MetaNetX MNXR99705

19. fumarate reductase, EC 1.3.5.1
   Fumarate + Menaquinol 8 → Succinate + Menaquinone 8  (cytosol)
   Genes: NODE_4_length_184267_cov_51.118079_72835_71126

20. Succinate:CoA ligase (ADP-forming), EC 6.2.1.5
   ATP + CoA + Succinate ⇌ ADP + Phosphate + Succinyl-CoA  (cytosol)
   KEGG R00405; MetaNetX MNXR104635

21. Succinate:(acceptor) oxidoreductase, EC 1.3.5.1
   H+ + FAD + Succinate → Fumarate + FADH2  (cytosol)
   Genes: NODE_4_length_184267_cov_51.118079_72832_71123
   KEGG R00408; MetaNetX MNXR99636

22. fumarate reductase, EC 1.3.5.1
   Fumarate + 2-Demethylmenaquinol 8 → Succinate + 2-Demethylmenaquinone 8  (cytosol)
   Genes: NODE_4_length_184267_cov_51.118079_72835_71126

23. fumarate reductase complex (i.e. FRD, involved in anaerobic respiration, repressed in aerobic respiration), EC 1.3.5.1
   Succinate + Ubiquinone-8 → Fumarate + Ubiquinol-8  (cytosol)
   Genes: NODE_4_length_184267_cov_51.118079_72832_71123

24. succinate dehydrogenase (menaquinol 7:0 proton), EC 1.3.5.1
   Fumarate [cytosol] + mql7 [extracellular space] ⇌ Succinate [cytosol] + Menaquinone 7 [extracellular space]
   Genes: NODE_4_length_184267_cov_51.118079_72835_71126

25. Succinic dehydrogenase, EC 1.3.5.1
   Succinate + Ubiquinone-6 → Fumarate + Ubiquinol-6  (cytosol)
   Genes: NODE_4_length_184267_cov_51.118079_72832_71123

26. succinate dehydrogenase (methylmenaquinol 7: 0proton), EC 1.3.5.1
   Fumarate [cytosol] + methymenaquinol 7 [extracellular space] → Succinate [cytosol] + methylmenaquinone 7 [extracellular space]
   Genes: NODE_4_length_184267_cov_51.118079_72835_71126

27. Itaconate:CoA ligase (ADP-forming), EC 6.2.1.5
   H+ + ATP + CoA + Itaconate ⇌ ADP + Phosphate + Itaconyl-CoA  (cytosol)
   KEGG R02404; MetaNetX MNXR100884